Path2Models BMID000000142172: Penicillin and cephalosporin biosynthesis
Organism: Gluconobacter oxydans H24
1 reaction and 1 gene.
The model assigns no subsystems; reactions are grouped by the KEGG pathway of their KEGG reaction, so a group may be only a fragment of its pathway. Arrows are two-way because the pipeline did not curate directions.

- H2O + penicillin ⇌ 6-aminopenicillanic acid zwitterion + fatty acid anion in the intracellular. Penicillin amidohydrolase (EC 3.5.1.11), encoded by B932_2784.